Phenylobacterium-zucineum (paromita98/RECONSTRUCTION-OF-GENOME-SCALE-METABOLIC-MODEL): L-histidine degradation V
Organism: Phenylobacterium zucineum
3 reactions and 2 genes.

reaction | equation | compartment | EC | gene rule | PMID
rxn00491_c0: L-phenylalanine:pyruvate aminotransferase | Pyruvate + L-Phenylalanine <=> L-Alanine + Phenylpyruvate | cytosol | 2.6.1.58 | - | -
rxn16114_c0: L-tyrosine:pyruvate aminotransferase | Pyruvate + L-Tyrosine <=> L-Alanine + p-hydroxyphenylpyruvate | cytosol | 2.6.1.58 | - | -
rxn00493_c0: L-Phenylalanine:2-oxoglutarate aminotransferase | 2-Oxoglutarate + L-Phenylalanine <=> L-Glutamate + Phenylpyruvate | cytosol | 2.6.1.1, 2.6.1.57, 2.6.1.27 | NC_011144_1_1853966_1852809 or NC_011144_1_2597668_2598834 | -

Genes: NC_011144_1_1853966_1852809, NC_011144_1_2597668_2598834